One subsystem of Path2Models BMID000000140530, a genome-scale metabolic model of Bacillus licheniformis (strain DSM 13 / ATCC 14580): 7 reactions and 9 genes.
The model assigns no subsystems; reactions are grouped by the KEGG pathway of their KEGG reaction, so a group may be only a fragment of its pathway. Arrows are two-way because the pipeline did not curate directions.

1. R05351, EC 1.1.1.-
   H(+) + NADH(2-) + acetyl-CoA(4-) <=> CoA + oxirane + NAD(+)  (intracellular)
   Genes: BL02592 or BL03800 or BL03803

2. trans-3-Chloro-2-propene-1-ol:NAD+ oxidoreductase, EC 1.1.1.1
   H(+) + NADH(2-) + trans-3-Chloroallyl aldehyde <=> 3-chloroprop-2-en-1-ol + NAD(+)  (intracellular)
   Genes: BL00199 or BL02473

3. cis-3-chloro-2-propene-1-ol:NAD+ oxidoreductase, EC 1.1.1.1
   H(+) + NADH(2-) + cis-3-Chloroallyl aldehyde <=> cis-3-chloroprop-2-en-1-ol + NAD(+)  (intracellular)
   Genes: BL00199 or BL02473

4. Chloroacetaldehyde:NAD+ oxidoreductase, EC 1.2.1.-, 1.2.1.3
   2 H(+) + NADH(2-) + chloroacetate <=> chloroacetaldehyde + H2O + NAD(+)  (intracellular)
   Genes: BL01646 or BL02341 or BL03952

5. R05237, EC 1.2.1.3
   H2O + trans-3-Chloroallyl aldehyde <=> 2 H(+) + 3-chloroacrylate  (intracellular)
   Genes: BL01646 or BL02341 or BL03952

6. R05238, EC 1.2.1.3
   H2O + cis-3-Chloroallyl aldehyde <=> 2 H(+) + cis-3-Chloroacrylic acid  (intracellular)
   Genes: BL01646 or BL02341 or BL03952

7. Chloroacetic acid halidohydrolase, EC 3.8.1.10, 3.8.1.2, 3.8.1.3, 3.8.1.9
   H(+) + glycolate + Cl(-) <=> chloroacetate + H2O  (intracellular)
   Genes: BL02712

Genes: BL02592, BL03800, BL03803, BL00199, BL02473, BL01646, BL02341, BL03952, BL02712

Subsystem: Chloroalkane and chloroalkene degradation